One subsystem of AGORA2 Acinetobacter baumannii OIFC180, a genome-scale metabolic model of Acinetobacter baumannii OIFC180, version 2.01: 13 reactions and 13 genes.

1. 3,4-Dihydroxy-2-butanone-4-phosphate synthase, EC 4.1.99.12
   D-ribulose 5-phosphate(2-) -> 3,4-dihydroxy-2-butanone 4-phosphate + Formate + H+  (cytosol)
   Genes: 903903.3."3277_6.peg or 903903.3.524_6".peg

2. riboflavin synthase, EC 2.5.1.9
   4-(1-D-Ribitylamino)-5-aminouracil + 3,4-dihydroxy-2-butanone 4-phosphate -> 6,7-Dimethyl-8-(1-D-ribityl)lumazine + 2 H2O + phosphate  (cytosol)
   Genes: 903903.3.3276_8.peg

3. riboflavin synthase, EC 2.5.1.9
   2 6,7-Dimethyl-8-(1-D-ribityl)lumazine -> 4-(1-D-Ribitylamino)-5-aminouracil + Riboflavin  (cytosol)
   Genes: 903903.3.1166_10.peg

4. Riboflavin Kinase, EC 2.7.1.26
   ATP + Riboflavin -> ADP + FMN + H+  (cytosol)
   Genes: 903903.3.3493_17_19.peg

5. FMN Adenylyltransferase, EC 2.7.7.2
   ATP + FMN + H+ -> FAD + Diphosphate  (cytosol)
   Genes: 903903.3.3493_17_19.peg

6. FMN reductase, EC 1.5.1.29
   FMN + H+ + NADH -> Reduced FMN + NAD+  (cytosol)
   Genes: ACIN5180_RS06255

7. diaminohydroxyphosphoribosylaminopryrimidine deaminase (25drapp), EC 3.5.4.26
   2,5-Diamino-6-(ribosylamino)-4-(3H)-pyrimidinone 5-phosphate + H2O + H+ -> 5-Amino-6-(5-phosphoribosylamino)uracil + Ammonium  (cytosol)
   Genes: 903903.3.1164_2_5.peg

8. 5-amino-6-(5-phosphoribosylamino)uracil reductase, EC 1.1.1.193
   5-Amino-6-(5-phosphoribosylamino)uracil + H+ + NADPH -> 5-Amino-6-(5-phosphoribitylamino)uracil + NADP+  (cytosol)
   Genes: 903903.3.1164_2_5.peg

9. pyrimidine phosphatase, EC 3.1.3.-
   5-Amino-6-(5-phosphoribitylamino)uracil + H2O -> 4-(1-D-Ribitylamino)-5-aminouracil + phosphate  (cytosol)

10. GTP cyclohydrolase II, EC 3.5.4.25
   GTP + 3 H2O -> 2,5-Diamino-6-hydroxy-4-(5-phosphoribosylamino)-pyrimidine + Formate + 2 H+ + Diphosphate  (cytosol)
   Genes: 903903.3."1391.peg or 903903.3.3277_6".peg

11. diaminohydroxyphosphoribosylaminopyrimidine deaminase, EC 3.5.4.26
   2,5-Diamino-6-hydroxy-4-(5-phosphoribosylamino)-pyrimidine + H2O + H+ -> 5-Amino-6-(5-phosphoribosylamino)uracil + Ammonium  (cytosol)
   Genes: ACIN5180_RS10800 and ACIN5180_RS10800

12. GTP diphosphokinase, EC 2.7.6.5
   ATP + GTP -> AMP + Guanosine 3-diphosphate 5-triphosphate + H+  (cytosol)
   Genes: ACIN5180_RS18925 or ACIN5180_RS10550

13. 5-Nucleotidase (dTMP), EC 3.1.3.35, 3.1.3.5, 3.1.3.89
   H2O + NMN -> phosphate + N-Ribosylnicotinamide  (cytosol)
   Genes: ACIN5180_RS14595

Subsystem: Vitamin B2 metabolism